One subsystem of AGORA2 Escherichia coli KTE171, a genome-scale metabolic model of Escherichia coli KTE171, version 2.01: 19 reactions and 26 genes.

1. L-aspartate oxidase, EC 1.4.3.16
   L-aspartate + H2O + O2 => Hydrogen peroxide + Ammonium + Oxaloacetate  (cytosol)
   Genes: WP_001094491.1 or A31Q_RS06720

2. L-aspartate oxidase, EC 1.4.3.16
   L-aspartate + Fumarate => H+ + Iminoaspartate + Succinate  (cytosol)

3. quinolinate synthase, EC 4.1.99.-
   Dihydroxyacetone phosphate + Iminoaspartate => 2 H2O + phosphate + quinolinate(2-)  (cytosol)
   Genes: 1182738.3.1182.peg

4. Nicotinate-Nucleotide Diphosphorylase (Carboxylating), EC 2.4.2.19
   2 H+ + 5-Phospho-alpha-D-ribose 1-diphosphate + quinolinate(2-) => CO2 + Nicotinate D-ribonucleotide + Diphosphate  (cytosol)
   Genes: 1182738.3.544.peg

5. Nicotinate-Nucleotide Adenylyltransferase, EC 2.7.7.1, 2.7.7.18
   ATP + H+ + Nicotinate D-ribonucleotide => Deamino-NAD+ + Diphosphate  (cytosol)
   Genes: 1182738.3.1088_4.peg

6. NAD synthase (nh3), EC 6.3.1.5, 6.3.5.1
   ATP + Deamino-NAD+ + Ammonium => AMP + H+ + NAD+ + Diphosphate  (cytosol)
   Genes: 1182738.3.2414.peg

7. NAD Synthase (Glutamine-Hydrolysing), EC 6.3.5.1
   ATP + Deamino-NAD+ + L-glutamine + H2O => AMP + L-glutamate + H+ + NAD+ + Diphosphate  (cytosol)
   Genes: WP_000970102.1

8. Nicotinate-nucleotide dimethylbenzimidazole phosphoribosyltransferase, EC 2.4.2.21
   5,6-Dimethylbenzimidazole + Nicotinate D-ribonucleotide => N1-(5-Phospho-alpha-D-ribosyl)-5,6-dimethylbenzimidazole + H+ + Nicotinate  (cytosol)
   Genes: WP_001193830.1 or A31Q_RS09560

9. NAPRTase, EC 2.4.2.11
   H+ + Nicotinate + 5-Phospho-alpha-D-ribose 1-diphosphate => Nicotinate D-ribonucleotide + Diphosphate  (cytosol)
   Genes: A31Q_RS15520 or WP_001307697.1

10. Nicotinate D-Ribonucleotide Phosphohydrolase, EC 3.1.3.-, 3.1.3.5
   H2O + Nicotinate D-ribonucleotide => Nicotinate D-ribonucleoside + phosphate  (cytosol)
   Genes: A31Q_RS17690

11. nucleotide phosphatase, EC 2.4.2.1
   H+ + Nicotinate + alpha-D-Ribose 1-phosphate <=> Nicotinate D-ribonucleoside + phosphate  (cytosol)
   Genes: A31Q_RS20220 or (WP_000224879.1 or WP_000084573.1)

12. L-aspartate oxidase, EC 1.4.3.16
   L-aspartate + O2 => Hydrogen peroxide + H+ + Iminoaspartate  (cytosol)
   Genes: 1182738.3.3302.peg

13. NAD Kinase, EC 2.7.1.23
   ATP + NAD+ => ADP + H+ + NADP+  (cytosol)
   Genes: A31Q_RS06525

14. NAD kinase (dTTP), EC 2.7.1.23
   dTTP + NAD+ => dTDP + H+ + NADP+  (cytosol)
   Genes: A31Q_RS06525

15. nicotinamide-nucleotide adenylyltransferase, EC 2.7.7.1, 2.7.7.18
   ATP + H+ + NMN => NAD+ + Diphosphate  (cytosol)
   Genes: A31Q_RS20190 or A31Q_RS17050

16. NMN phosphatase, EC 3.1.3.2
   ADP + H+ + NMN => ATP + N-Ribosylnicotinamide  (cytosol)
   Genes: A31Q_RS20190 or A31Q_RS20040

17. Purine-Nucleoside Phosphorylase, EC 2.4.2.-, 2.4.2.1
   phosphate + N-Ribosylnicotinamide <=> H+ + Nicotinamide + alpha-D-Ribose 1-phosphate  (cytosol)
   Genes: A31Q_RS20220 or (WP_000084573.1 or WP_000224879.1)

18. nicotinamidase, EC 3.5.1.19
   H2O + Nicotinamide => Nicotinate + Ammonium  (cytosol)
   Genes: A31Q_RS10760

19. NAD(P) transhydrogenase (B-specific), EC 1.6.1.1
   NAD+ + NADPH <=> NADH + NADP+  (cytosol)
   Genes: (A31Q_RS00125 or WP_001120810.1) or A31Q_RS11575 or (A31Q_RS11580 or WP_000014036.1)

Subsystem: NAD metabolism